De Novo Triacylglycerol Biosynthesis TG(8:0/i-12:0/i-24:0) (SMP0110300, PW111343)

Organism: Bos taurus
Category: Metabolic
Propagated by homology from PW038448

Description:
A triglyceride (TG, triacylglycerol, TAG, or triacylglyceride) is an ester derived from glycerol and three fatty acids. Triglycerides are the main constituents of body fat in humans and other animals, as well as vegetable fat. They are also present in the blood to enable the bidirectional transference of adipose fat and blood glucose from the liver, and are a major component of human skin oils (Wikipedia). De novo biosynthesis of triglycerides is also known as the phosphatidic acid pathway, and it is mainly associated with the liver and adipose tissue. All membrane-localized enzymes are coloured dark green in the image. First, dihydroxyacetone phosphate (or glycerone phosphate) from glycolysis is used by the cytosolic enzyme glycerol-3-phosphate dehydrogenase [NAD(+)] to synthesize sn-glycerol 3-phosphate. Second, the mitochondrial outer membrane enzyme glycerol-3-phosphate acyltransferase esterifies an acyl-group to the sn-1 position of sn-glycerol 3-phosphate to form 1-acyl-sn-glycerol 3-phosphate (lysophosphatidic acid or LPA). The next three steps are localized to the endoplasmic reticulum membrane. The enzyme 1-acyl-sn-glycerol-3-phosphate acyltransferase converts LPA into phosphatidic acid (1,2-diacyl-sn-glycerol 3-phosphate) by esterifying an acyl-group to the sn-2 position of the glycerol backbone. Next, magnesium-dependent phosphatidate phosphatase catalyzes the conversion of phosphatidic acid into diacylglycerol. Last, the enzyme diacylglycerol O-acyltransferase synthesizes triacylglycerol from diacylglycerol and a fatty acyl-CoA.

Reactions:
1. NADH + Dihydroxyacetone phosphate + Hydrogen Ion => NAD + Glycerol 3-phosphate; catalyst: Glycerol-3-phosphate dehydrogenase [NAD(+)], cytoplasmic (GPD1)
2. Octanoyl-CoA + Glycerol 3-phosphate => Coenzyme A + LPA(8:0/0:0); catalyst: Dihydroxyacetone phosphate acyltransferase (GNPAT)
3. Transport: LPA(8:0/0:0) [Mitochondrial Outer Membrane] => LPA(8:0/0:0) [Endoplasmic Reticulum Membrane]
4. LPA(8:0/0:0) + Isododecanoyl-CoA => Coenzyme A + PA(8:0/i-12:0); catalyst: 1-acyl-sn-glycerol-3-phosphate acyltransferase alpha (AGPAT1)
5. Water + PA(8:0/i-12:0) => DG(8:0/i-12:0/0:0) + Phosphate; catalyst: Lipin 1 (LPIN1)
6. Isotetracosanoyl-CoA + DG(8:0/i-12:0/0:0) => Coenzyme A + TG(8:0/i-12:0/i-24:0); catalyst: Diacylglycerol O-acyltransferase 1 (DGAT1)

Linked pathways:
Glycolysis via Dihydroxyacetone phosphate

Proteins:
Glycerol-3-phosphate dehydrogenase [NAD(+)], cytoplasmic (GPD1, Q5EA88); Dihydroxyacetone phosphate acyltransferase (GNPAT, A4IF87); Lipin 1 (LPIN1, E1BPE8); Diacylglycerol O-acyltransferase 1 (DGAT1, Q8MK44); 1-acyl-sn-glycerol-3-phosphate acyltransferase alpha (AGPAT1, Q95JH2)

Metabolites:
Coenzyme A; DG(8:0/i-12:0/0:0); Dihydroxyacetone phosphate; Glycerol 3-phosphate; Hydrogen Ion; Isododecanoyl-CoA; Isotetracosanoyl-CoA; LPA(8:0/0:0); NAD; NADH; Octanoyl-CoA; PA(8:0/i-12:0); Phosphate; TG(8:0/i-12:0/i-24:0); Water

References:
PMID 8944226